Citrate cycle (TCA cycle) in Mycoplasma agalactiae (strain PG2)
Subsystem of Path2Models BMID000000141876, a genome-scale metabolic model of Mycoplasma agalactiae (strain PG2). It holds 14 reactions and 7 genes.
The model assigns no subsystems; reactions are grouped by the KEGG pathway of their KEGG reaction, so a group may be only a fragment of its pathway. Arrows are two-way because the pipeline did not curate directions.

1. oxalosuccinate carboxy-lyase (2-oxoglutarate-forming) (MNXR5404_i), EC 1.1.1.41, 1.1.1.42, 4.1.1.-
   H(+) + oxalatosuccinate(3-) <=> CO(2) + 2-oxoglutarate  (intracellular)

2. 2-oxoglutarate:ferredoxin oxidoreductase (decarboxylating) (MNXR3972_i), EC 1.2.7.3
   2 H(+) + CO(2) + 2 reduced ferredoxin + succinyl-CoA(5-) <=> CoA + 2 oxidized ferredoxin + 2-oxoglutarate  (intracellular)
   Genes: lpdA

3. R00621 (MNXR59171_i), EC 1.2.4.2
   2 H(+) + 2-oxoglutarate + Thiamine diphosphate <=> CO(2) + 3-Carboxy-1-hydroxypropyl-ThPP  (intracellular)
   Genes: lpdA

4. R03316 (MNXR59473_i), EC 1.2.4.2
   [Dihydrolipoyllysine-residue succinyltransferase] S-succinyldihydrolipoyllysine + Thiamine diphosphate <=> 3-Carboxy-1-hydroxypropyl-ThPP + Enzyme N6-(lipoyl)lysine  (intracellular)
   Genes: lpdA

5. R03270 (MNXR59470_i), EC 1.2.4.1
   H(+) + [Dihydrolipoyllysine-residue acetyltransferase] S-acetyldihydrolipoyllysine + Thiamine diphosphate <=> 2-Hydroxyethyl-ThPP + Enzyme N6-(lipoyl)lysine  (intracellular)
   Genes: MAG_RS00495 or MAG_RS00500 or MAG_RS00510 or lpdA

6. pyruvate:thiamin diphosphate acetaldehydetransferase (decarboxylating) (MNXR59103_i), EC 1.2.4.1, 2.2.1.6, 4.1.1.1
   H(+) + H(+) + pyruvate + Thiamine diphosphate <=> CO(2) + 2-Hydroxyethyl-ThPP  (intracellular)
   Genes: MAG_RS00495 or MAG_RS00500 or MAG_RS00510 or lpdA or MetaCyc_GC0J_100_MONOMER or MetaCyc_GC0J_101_MONOMER

7. pyruvate:ferredoxin 2-oxidoreductase (CoA-acetylating) (MNXR56605_i), EC 1.2.7.-, 1.2.7.1
   H(+) + CO(2) + reduced ferredoxin + acetyl-CoA(4-) <=> CoA + oxidized ferredoxin + pyruvate  (intracellular)
   Genes: MAG_RS00495 or MAG_RS00500 or MAG_RS00510 or lpdA

8. enzyme N6-(dihydrolipoyl)lysine:NAD+ oxidoreductase (MNXR60456_i), EC 1.8.1.4
   H(+) + NADH(2-) + Enzyme N6-(lipoyl)lysine <=> dihydrolipoylprotein + NAD(+)  (intracellular)
   Genes: lpdA or MAG_RS00495 or MAG_RS00500 or MAG_RS00510

9. acetyl-CoA:enzyme N6-(dihydrolipoyl)lysine S-acetyltransferase (MNXR15075_i), EC 2.3.1.12
   dihydrolipoylprotein + acetyl-CoA(4-) <=> CoA + [Dihydrolipoyllysine-residue acetyltransferase] S-acetyldihydrolipoyllysine  (intracellular)
   Genes: MAG_RS00510 or MAG_RS00495 or MAG_RS00500 or lpdA

10. succinyl-CoA:enzyme N6-(dihydrolipoyl)lysine S-succinyltransferase (MNXR15076_i), EC 2.3.1.61
   dihydrolipoylprotein + succinyl-CoA(5-) <=> CoA + [Dihydrolipoyllysine-residue succinyltransferase] S-succinyldihydrolipoyllysine  (intracellular)
   Genes: lpdA

11. (S)-malate:NAD+ oxidoreductase (MNXR3464_i), EC 1.1.1.299, 1.1.1.37, 1.1.1.38
   H(+) + NADH(2-) + oxaloacetate <=> NAD(+) + (S)-malate  (intracellular)
   Genes: MetaCyc_GC0J_538_MONOMER

12. (S)-malate hydro-lyase (fumarate-forming) (MNXR2338_i), EC 4.2.1.2
   H2O + fumarate(2-) <=> (S)-malate  (intracellular)

13. citrate hydro-lyase (cis-aconitate-forming) (MNXR443_i), EC 4.2.1.3, 4.2.1.4
   H2O + cis-aconitate(3-) <=> citrate  (intracellular)

14. acetyl-CoA:oxaloacetate C-acetyltransferase (thioester-hydrolysing) (MNXR1298_i), EC 2.3.3.1, 2.3.3.3, 4.1.3.7
   H2O + acetyl-CoA(4-) + oxaloacetate <=> H(+) + CoA + citrate  (intracellular)

Genes: MAG_RS00495, MAG_RS00500, MAG_RS00510, lpdA, MetaCyc_GC0J_100_MONOMER, MetaCyc_GC0J_101_MONOMER, MetaCyc_GC0J_538_MONOMER